Path2Models BMID000000142825: Isoquinoline alkaloid biosynthesis
Organism: Candidatus Portiera aleyrodidarum TV
2 reactions and 1 gene.
The model assigns no subsystems; reactions are grouped by the KEGG pathway of their KEGG reaction, so a group may be only a fragment of its pathway. Arrows are two-way because the pipeline did not curate directions.

- 2-oxoglutarate + L-tyrosine zwitterion <=> 3-(4-hydroxyphenyl)pyruvate + L-glutamate in the intracellular. L-tyrosine:2-oxoglutarate aminotransferase (EC 2.6.1.1, 2.6.1.5, 2.6.1.57, 2.6.1.9), encoded by PalTV_298. KEGG R00734.
- H(+) + H2O + dioxygen + L-tyrosine zwitterion <=> H(+) + NH4(+) + 3-(4-hydroxyphenyl)pyruvate + hydrogen peroxide in the intracellular. L-Tyrosine:oxygen oxidoreductase (deaminating) (EC 1.4.3.2), encoded by PalTV_298. KEGG R00729.